Lactobacillus sp. UMNPBX8 (Tjmoutinho/Lactobacillus): Glycolysis / Gluconeogenesis
Organism: Lactobacillus sp. UMNPBX8
17 reactions and 20 genes.
The model file names no subsystems; reactions are grouped by the subsystem or pathway that their identifiers have in BiGG, VMH, KEGG or MetaCyc, so a group may be only a fragment of its pathway.

1. ATP:oxaloacetate carboxy-lyase (transphosphorylating;phosphoenolpyruvate-forming) (rxn00247_c), EC 4.1.1.49
   ATP + Oxaloacetate → ADP + CO2 + Phosphoenolpyruvate  (cytosol)
   Genes: 2042039_._3_._peg_._2250

2. ITP:oxaloacetate carboxy-lyase (adding ITP; phosphoenolpyruvate-forming) (rxn00519_c), EC 4.1.1.32
   Oxaloacetate + ITP ⇌ CO2 + Phosphoenolpyruvate + IDP  (cytosol)
   Genes: 2042039_._3_._peg_._1980

3. ATP:pyruvate 2-O-phosphotransferase (rxn00148_c), EC 2.7.1.40
   ATP + Pyruvate ⇌ ADP + Phosphoenolpyruvate + H+  (cytosol)
   Genes: 2042039_._3_._peg_._1997

4. 2-phospho-D-glycerate hydro-lyase (phosphoenolpyruvate-forming) (rxn00459_c), EC 4.2.1.11
   2-Phospho-D-glycerate ⇌ H2O + Phosphoenolpyruvate  (cytosol)
   Genes: 2042039_._3_._peg_._508

5. Salicin 6-phosphate glucohydrolase (rxn03482_c), EC 3.2.1.86
   H2O + Salicin-6P → beta-D-Glucose 6-phosphate + Saligenin  (cytosol)
   Genes: (2042039_._3_._peg_._512 or 2042039_._3_._peg_._515 or 2042039_._3_._peg_._522 or 2042039_._3_._peg_._702) or (2042039_._3_._peg_._512 or 2042039_._3_._peg_._515 or 2042039_._3_._peg_._522 or 2042039_._3_._peg_._702)

6. beta-D-Glucose 6-phosphate ketol-isomerase (rxn02380_c), EC 5.3.1.9
   beta-D-Glucose 6-phosphate ⇌ D-fructose-6-phosphate  (cytosol)
   Genes: 2042039_._3_._peg_._726

7. alpha-D-Glucose 6-phosphate ketol-isomerase (rxn01977_c), EC 5.1.3.15, 5.3.1.9
   D-glucose-6-phosphate ⇌ beta-D-Glucose 6-phosphate  (cytosol)
   Genes: 2042039_._3_._peg_._726

8. D-Glyceraldehyde-3-phosphate:NAD+ oxidoreductase(phosphorylating) (rxn00781_c), EC 1.2.1.12, 1.2.1.59
   NAD + Phosphate + Glyceraldehyde3-phosphate ⇌ NADH + H+ + 1,3-Bisphospho-D-glycerate  (cytosol)
   Genes: 2042039_._3_._peg_._678

9. ATP:3-phospho-D-glycerate 1-phosphotransferase (rxn01100_c), EC 2.7.2.3
   ATP + 3-Phosphoglycerate ⇌ ADP + 1,3-Bisphospho-D-glycerate  (cytosol)
   Genes: 2042039_._3_._peg_._679

10. GTP:oxaloacetate carboxy-lyase (adding GTP;phosphoenolpyruvate-forming) (rxn00305_c), EC 4.1.1.32
   Oxaloacetate + GTP → CO2 + GDP + Phosphoenolpyruvate  (cytosol)
   Genes: 2042039_._3_._peg_._1980

11. (S)-Lactate:NAD+ oxidoreductase (rxn00499_c), EC 1.1.1.27
   NAD + L-Lactate ⇌ NADH + Pyruvate + H+  (cytosol)
   Genes: (2042039_._3_._peg_._1950 or 2042039_._3_._peg_._476 or 2042039_._3_._peg_._923) or (2042039_._3_._peg_._1950 or 2042039_._3_._peg_._476 or 2042039_._3_._peg_._923)

12. D-glyceraldehyde-3-phosphate aldose-ketose-isomerase (rxn00747_c), EC 5.3.1.1
   Glyceraldehyde3-phosphate ⇌ Glycerone-phosphate  (cytosol)
   Genes: 2042039_._3_._peg_._680

13. Arbutin 6-phosphate glucohydrolase (rxn03481_c), EC 3.2.1.86
   H2O + Arbutin-6P → Quinol + beta-D-Glucose 6-phosphate  (cytosol)
   Genes: (2042039_._3_._peg_._512 or 2042039_._3_._peg_._515 or 2042039_._3_._peg_._522 or 2042039_._3_._peg_._702) or (2042039_._3_._peg_._512 or 2042039_._3_._peg_._515 or 2042039_._3_._peg_._522 or 2042039_._3_._peg_._702)

14. 2-Phospho-D-glycerate 2,3-phosphomutase (rxn01106_c), EC 5.4.2.1, 5.4.2.11, 5.4.2.12
   2-Phospho-D-glycerate ⇌ 3-Phosphoglycerate  (cytosol)
   Genes: 2042039_._3_._peg_._1721 or 2042039_._3_._peg_._98

15. Ethanol:NAD+ oxidoreductase (rxn00543_c), EC 1.1.1.1, 1.1.1.71
   NAD + Ethanol ⇌ NADH + H+ + Acetaldehyde  (cytosol)
   Genes: 2042039_._3_._peg_._1335 or 2042039_._3_._peg_._1335

16. alpha-D-Glucose 1-phosphate 1,6-phosphomutase (rxn00704_c), EC 5.4.2.2, 5.4.2.5
   Glucose-1-phosphate ⇌ D-glucose-6-phosphate  (cytosol)
   Genes: 2042039_._3_._peg_._414

17. D-glucose 1-epimerase (rxn01171_c), EC 5.1.3.3
   D-Glucose ⇌ beta-D-Glucose  (cytosol)
   Genes: 2042039_._3_._peg_._578